AGORA 1.03 Butyricimonas synergistica DSM 23225: Glutamate metabolism
Organism: Butyricimonas synergistica DSM 23225
9 reactions and 11 genes.

reaction | equation | compartment | EC | gene rule | PMID
GLUR: glutamate racemase | D-Glutamate <-> L-glutamate(1-) | cytosol | 5.1.1.3 | 1121129.3.peg.2671 | -
GLNS: Glutamine Synthetase | ATP + L-glutamate(1-) + Ammonium -> ADP + L-glutamine + proton + hydrogenphosphate | cytosol | 6.3.1.2 | 1121129.3.peg.1394 or 1121129.3.peg.3005 | -
GLUN: glutaminase | L-glutamine + Water -> L-glutamate(1-) + Ammonium | cytosol | 1.4.1.13, 1.4.7.1, 3.5.1.2 | 1121129.3.peg.2044 or 1121129.3.peg.3241 | -
GLUDC: Glutamate Decarboxylase | L-glutamate(1-) + proton -> 4-Aminobutanoate + carbon dioxide | cytosol | 4.1.1.15 | g.29568.CDS.3282 | -
GLUDy: glutamate dehydrogenase (NADP) | L-glutamate(1-) + Water + Nicotinamide adenine dinucleotide phosphate <-> 2-Oxoglutarate + proton + Nicotinamide adenine dinucleotide phosphate - reduced + Ammonium | cytosol | 1.4.1.13, 1.4.1.3, 1.4.1.4 | 1121129.3.peg.3173 or 1121129.3.peg.3177 | -
GLUOX: L-Glutamate:NADP+ oxidoreductase (transaminating) | 2 L-glutamate(1-) + Nicotinamide adenine dinucleotide phosphate <-> 2-Oxoglutarate + L-glutamine + proton + Nicotinamide adenine dinucleotide phosphate - reduced | cytosol | - | unknown gene and g.29568.CDS.737 | -
GLUSy: glutamate synthase (NADPH) | 2-Oxoglutarate + L-glutamine + proton + Nicotinamide adenine dinucleotide phosphate - reduced -> 2 L-glutamate(1-) + Nicotinamide adenine dinucleotide phosphate | cytosol | 1.4.1.13 | 1121129.3.peg.262 | -
P5CD: 1-pyrroline-5-carboxylate dehydrogenase | 1-Pyrroline-5-carboxylate + 2 Water + Nicotinamide adenine dinucleotide -> L-glutamate(1-) + proton + Nicotinamide adenine dinucleotide - reduced | cytosol | 1.2.1.88, 1.5.1.12 | g.29568.CDS.2348 | -
PUTA3: 1-pyrroline-5-carboxylate dehydrogenase | L-Glutamate 5-semialdehyde + Water + Nicotinamide adenine dinucleotide -> L-glutamate(1-) + 2 proton + Nicotinamide adenine dinucleotide - reduced | cytosol | 1.2.1.88, 1.5.1.12 | g.29568.CDS.2348 | -

Genes: 1121129.3.peg.1394, 1121129.3.peg.3005, g.29568.CDS.3282, 1121129.3.peg.3173, 1121129.3.peg.3177, 1121129.3.peg.2044, 1121129.3.peg.3241, g.29568.CDS.737, 1121129.3.peg.2671, 1121129.3.peg.262, g.29568.CDS.2348